16bestgem Thalassiosira pseudonana: cholesterol biosynthesis I
Organism: Thalassiosira pseudonana
3 reactions and 6 genes.

1. 5alpha-cholest-7-en-3beta-ol, NADH:oxygen 5-oxidoreductase (1.14.21.6-RXN)
   lathosterol + 2 a ferrocytochrome b5 + dioxygen + 2 H+ => 2 H2O + 7-dehydrocholesterol + 2 a ferricytochrome b5  (cytosol)
   Genes: (THAPSDRAFT_3126) or (THAPS_10850)

2. sterol delta7 reductase-like protein (RXN66-323)
   7-dehydrocholesterol + NADPH + H+ => cholesterol + NADP+  (cytosol)
   Genes: (THAPSDRAFT_33794) or (THAPSDRAFT_5747)

3. 14-demethyllanosterol Δ14 reductase (RXN66-306)
   NADPH + H+ + 4,4-dimethyl-5-α-cholesta-8,14,24-trien-3-β-ol => 14-demethyllanosterol + NADP+  (cytosol)
   Genes: (THAPSDRAFT_2186) or (THAPSDRAFT_37430)